Pathway: Ubiquinone and other terpenoid-quinone biosynthesis - Enterobacter sp. Crenshaw
KEGG pathway entc00130
Organism: Enterobacter sp. Crenshaw (Prokaryotes > Bacteria > Enterobacteria > Enterobacter)
Projected from a reference pathway through KEGG orthologs, so not all of it need apply to this organism.
Only part of this genome's gene assignments is listed here.
Class: Metabolism > Metabolism of cofactors and vitamins

Ubiquinone (UQ), also called coenzyme Q, and plastoquinone (PQ) are electron carriers in oxidative phosphorylation and photosynthesis, respectively. The quinoid nucleus of ubiquinone is derived from the shikimate pathway; 4-hydroxybenzoate is directly formed from chorismate in bacteria, while it can be formed from either chorismate or tyrosine in yeast. The following biosynthesis of terpenoid moiety involves reactions of prenylation, decarboxylation, and three hydroxylations alternating with three methylations. The order of these reactions are somewhat different between bacteria and yeast. Phylloquinone (vitamin K1), menaquinone (vitamin K2), and tocopherol (vitamin E) are fat-soluble vitamins. Phylloquinone is a compound present in all photosynthetic plants serving as a cofactor for photosystem I-mediated electron transport. Menaquinone is an obligatory component of the electron-transfer pathway in bacteria.

## Menaquinone biosynthesis, chorismate (+ polyprenyl-PP) => menaquinol (module M00116, complete in this genome)
(1) Chorismate <=> Isochorismate (R01717, EC 5.4.4.2). Catalysed by menaquinone-specific isochorismate synthase: menF (NWV12_15245).
(2) Isochorismate => 2-Succinyl-5-enolpyruvyl-6-hydroxy-3-cyclohexene-1-carboxylate. Isochorismate + 2-Oxoglutarate <=> 2-Succinyl-5-enolpyruvyl-6-hydroxy-3-cyclohexene-1-carboxylate + CO2 (R08165, EC 2.2.1.9). Catalysed by 2-succinyl-5-enolpyruvyl-6-hydroxy-3-cyclohexene-1-carboxylate synthase: menD (NWV12_15240).
(3) 2-Succinyl-5-enolpyruvyl-6-hydroxy-3-cyclohexene-1-carboxylate => (1R,6R)-6-Hydroxy-2-succinylcyclohexa-2,4-diene-1-carboxylate. Reaction R08166.
(4) (1R,6R)-6-Hydroxy-2-succinylcyclohexa-2,4-diene-1-carboxylate => 2-Succinylbenzoate. 2-Succinylbenzoate + H2O <=> (1R,6R)-6-Hydroxy-2-succinylcyclohexa-2,4-diene-1-carboxylate (R04031, EC 4.2.1.113). Catalysed by o-succinylbenzoate synthase: menC (NWV12_15225).
(5) 2-Succinylbenzoate => 2-Succinylbenzoyl-CoA. ATP + 2-Succinylbenzoate + CoA <=> AMP + Diphosphate + 2-Succinylbenzoyl-CoA (R04030, EC 6.2.1.26). Catalysed by o-succinylbenzoate---CoA ligase: menE (NWV12_15220).
(6) 2-Succinylbenzoyl-CoA <=> 1,4-Dihydroxy-2-naphthoyl-CoA. 2-Succinylbenzoyl-CoA <=> 1,4-Dihydroxy-2-naphthoyl-CoA + H2O (R07263, EC 4.1.3.36). Catalysed by naphthoate synthase: menB (NWV12_15230).
(7) 1,4-Dihydroxy-2-naphthoyl-CoA => 1,4-Dihydroxy-2-naphthoate. 1,4-Dihydroxy-2-naphthoyl-CoA + H2O <=> 1,4-Dihydroxy-2-naphthoate + CoA (R07262, EC 3.1.2.28). Catalysed by 1,4-dihydroxy-2-naphthoyl-CoA hydrolase: menI (NWV12_09100).
(8) 1,4-Dihydroxy-2-naphthoate + all-trans-Polyprenyl diphosphate => Demethylmenaquinol. all-trans-Polyprenyl diphosphate + 1,4-Dihydroxy-2-naphthoate <=> Demethylmenaquinol + Diphosphate + CO2 (R10757, EC 2.5.1.74). Catalysed by 1,4-dihydroxy-2-naphthoate polyprenyltransferase: menA (NWV12_21510).
(9) Demethylmenaquinol => Menaquinol. Reaction R09736.

## Ubiquinone biosynthesis, prokaryotes, chorismate (+ polyprenyl-PP) => ubiquinol (module M00117, complete in this genome)
(1) Chorismate <=> 4-Hydroxybenzoate. Reaction R01302.
(2) 4-Hydroxybenzoate + all-trans-Polyprenyl diphosphate => 4-Hydroxy-3-polyprenylbenzoate. all-trans-Polyprenyl diphosphate + 4-Hydroxybenzoate <=> 4-Hydroxy-3-polyprenylbenzoate + Diphosphate (R05000, EC 2.5.1.39). Catalysed by 4-hydroxybenzoate polyprenyltransferase: ubiA (NWV12_01240).
(3) 4-Hydroxy-3-polyprenylbenzoate => 2-Polyprenylphenol. Reaction R04985.
(4) 2-Polyprenylphenol => 2-Polyprenyl-6-hydroxyphenol. 2-Polyprenylphenol + NADPH + H+ + Oxygen <=> 2-Polyprenyl-6-hydroxyphenol + NADP+ + H2O (R08768, EC 1.14.13.240). Catalysed by 2-polyprenylphenol 6-hydroxylase: ubiI (NWV12_18225).
(5) 2-Polyprenyl-6-hydroxyphenol => 2-Polyprenyl-6-methoxyphenol. 2-Polyprenyl-6-hydroxyphenol + S-Adenosyl-L-methionine <=> 2-Polyprenyl-6-methoxyphenol + S-Adenosyl-L-homocysteine (R08769, EC 2.1.1.222). Catalysed by 2-polyprenyl-6-hydroxyphenyl methylase / 3-demethylubiquinone-9 3-methyltransferase: ubiG (NWV12_15165).
(6) 2-Polyprenyl-6-methoxyphenol => 2-Methoxy-6-all-trans-polyprenyl-1,4-benzoquinol. 2-Polyprenyl-6-methoxyphenol + Oxygen <=> 2-Methoxy-6-all-trans-polyprenyl-1,4-benzoquinol + H2O (R12658, EC 1.14.13.-). Catalysed by 2-octaprenyl-6-methoxyphenol hydroxylase: ubiH (NWV12_18230).
(7) 2-Methoxy-6-all-trans-polyprenyl-1,4-benzoquinol => 5-Methoxy-2-methyl-3-(all-trans-polyprenyl)benzene-1,4-diol. Reaction R09737.
(8) 5-Methoxy-2-methyl-3-(all-trans-polyprenyl)benzene-1,4-diol => 3-Demethylubiquinol. 5-Methoxy-2-methyl-3-(all-trans-polyprenyl)benzene-1,4-diol + Reduced acceptor + Oxygen <=> 3-Demethylubiquinol + Acceptor + H2O (R12067, EC 1.14.99.60). Catalysed by 3-demethoxyubiquinol 3-hydroxylase: ubiF (NWV12_05865).
(9) 3-Demethylubiquinol => Ubiquinol. S-Adenosyl-L-methionine + 3-Demethylubiquinol <=> S-Adenosyl-L-homocysteine + Ubiquinol (R12657, EC 2.1.1.64). Catalysed by 2-polyprenyl-6-hydroxyphenyl methylase / 3-demethylubiquinone-9 3-methyltransferase: ubiG.

## Further reactions
* Phylloquinone => Phylloquinol. Phylloquinone + NADH + H+ <=> Phylloquinol + NAD+ (R03816, EC 1.6.5.2). Catalysed by NAD(P)H dehydrogenase (quinone): wrbA (NWV12_07665).
* Links 2-Polyprenyl-3-methyl-6-methoxy-1,4-benzoquinone and 2-Polyprenyl-3-methyl-5-hydroxy-6-methoxy-1,4-benzoquinone. 2-Polyprenyl-3-methyl-6-methoxy-1,4-benzoquinone + Reduced acceptor + Oxygen <=> 2-Polyprenyl-3-methyl-5-hydroxy-6-methoxy-1,4-benzoquinone + Acceptor + H2O (R08775, EC 1.14.13.-). Catalysed by 3-demethoxyubiquinol 3-hydroxylase: ubiF.
* Menaquinone => Menaquinol. Menaquinone + H+ + NADH <=> Menaquinol + NAD+ (R02964, EC 1.6.5.2). Catalysed by NAD(P)H dehydrogenase (quinone): wrbA.
* 2-Polyprenyl-6-methoxyphenol + Oxygen <=> 2-Polyprenyl-6-methoxy-1,4-benzoquinone + H2O (R08773, EC 1.14.13.-). Catalysed by 2-octaprenyl-6-methoxyphenol hydroxylase: ubiH.

## Modules complete in this genome
* Menaquinone biosynthesis, chorismate (+ polyprenyl-PP) => menaquinol (M00116)
* Ubiquinone biosynthesis, prokaryotes, chorismate (+ polyprenyl-PP) => ubiquinol (M00117)
